Path2Models BMID000000141938: Biosynthesis of unsaturated fatty acids
Organism: Parvibaculum lavamentivorans (strain DS-1 / DSM 13023 / NCIMB 13966)
16 reactions and 25 genes.
The model assigns no subsystems; reactions are grouped by the KEGG pathway of their KEGG reaction, so a group may be only a fragment of its pathway. Arrows are two-way because the pipeline did not curate directions.

- H(+) + NADH(2-) + (2E)-Octadecenoyl-[acp] ⇌ Octadecanoyl-[acyl-carrier protein] + NAD(+) in the intracellular. R07765 (EC 1.3.1.93), encoded by Plav_0786 or Plav_3634 or Plav_0580 or Plav_0758.
- H2O + (2E)-Octadecenoyl-[acp] ⇌ 3-Hydroxyoctadecanoyl-[acp] in the intracellular. R07764 (EC 4.2.1.134), encoded by Plav_3185.
- H(+) + 3-Oxostearoyl-[acp] + NADPH ⇌ 3-Hydroxyoctadecanoyl-[acp] + NADP(+) in the intracellular. R07763 (EC 1.1.1.100), encoded by Plav_0130 or Plav_0158 or Plav_0371 or Plav_0483 or Plav_1501 or Plav_1519 or Plav_2616 or Plav_3359.
- H(+) + 3-oxooctadecanoyl-CoA(4-) + NADPH ⇌ 3-hydroxyoctadecanoyl-CoA(4-) + NADP(+) in the intracellular. R07759 (EC 1.1.1.-, 1.1.1.211, 1.1.1.330), encoded by Plav_0130 or Plav_0158 or Plav_0371 or Plav_0483 or Plav_1501 or Plav_1519 or Plav_2616 or Plav_3359.
- H2O + trans-2-octadecenoyl-CoA(4-) ⇌ 3-hydroxyoctadecanoyl-CoA(4-) in the intracellular. R07760 (EC 4.2.1.-, 4.2.1.134, 4.2.1.17, 4.2.1.74), no gene assigned.
- H(+) + NADPH + trans-2-octadecenoyl-CoA(4-) ⇌ stearoyl-CoA(4-) + NADP(+) in the intracellular. R07761 (EC 1.3.1.-, 1.3.1.38), no gene assigned.
- H2O + stearoyl-CoA(4-) ⇌ H(+) + CoA + stearate in the intracellular. Stearoyl-CoA hydrolase (EC 3.1.2.2, 3.1.2.20), encoded by Plav_2850 or Plav_1392.
- 2 H(+) + 2 ferrocytochrome b5 + stearoyl-CoA(4-) + dioxygen ⇌ 2 ferricytochrome b5 + 2 H2O + oleoyl-CoA(4-) in the intracellular. steroyl-CoA,hydrogen-donor:oxygen oxidoreductase (EC 1.14.19.1), encoded by MetaCyc_GHQA_660_MONOMER or MetaCyc_GHQA_2606_MONOMER or MetaCyc_GHQA_3328_MONOMER.
- H2O + oleoyl-CoA(4-) ⇌ H(+) + CoA + oleate in the intracellular. Oleoyl-CoA hydrolase (EC 3.1.2.-, 3.1.2.2, 3.1.2.20), encoded by Plav_2850 or Plav_1392.
- CO(2) + 3-Oxostearoyl-[acp] + holo-[acyl-carrier protein] ⇌ carboxyacetyl-[acyl-carrier protein] + palmitoyl-[acyl-carrier protein] in the intracellular. R07762 (EC 2.3.1.179, 2.3.1.199, 2.3.1.41), encoded by Plav_1502 or Plav_3357 or Plav_1499 or Plav_3635.
- H2O + (2E,6Z,9Z,12Z,15Z,18Z)-Tetracosahexa-2,6,9,12,15,18-enoyl-CoA ⇌ (6Z,9Z,12Z,15Z,18Z)-3-Hydroxytetracosapenta-6,9,12,15,18-enoyl-CoA in the intracellular. R07951 (EC 4.2.1.-), encoded by Plav_0465.
- H2O + palmitoyl-CoA ⇌ H(+) + palmitate + CoA in the intracellular. Palmitoyl-CoA hydrolase (EC 3.1.2.2, 3.1.2.22), encoded by Plav_2850 or Plav_1392 or Plav_0804 or MetaCyc_GHQA_2885_MONOMER.
- H2O + (2E,6Z,9Z,12Z,15Z,18Z,21Z)-Tetracosahepta-2,6,9,12,15,18,21-enoyl- CoA ⇌ (6Z,9Z,12Z,15Z,18Z,21Z)-3-Hydroxytetracosahexa-6,9,12,15,18,21- enoyl-CoA in the intracellular. R07935 (EC 4.2.1.-, 4.2.1.74), encoded by Plav_0465.
- H(+) + CoA + arachidate ⇌ icosanoyl-CoA(4-) + H2O in the intracellular. Icosanoyl-CoA hydrolase (EC 3.1.2.2), encoded by MetaCyc_GHQA_2885_MONOMER.
- H(+) + CoA + all-cis-5,8,11,14,17-icosapentaenoate ⇌ eicosapentaenoyl-CoA + H2O in the intracellular. R08179 (EC 3.1.2.2), encoded by MetaCyc_GHQA_2885_MONOMER.
- H(+) + CoA + all-cis-icosa-8,11,14-trienoate ⇌ dihomo γ-linolenoyl-CoA + H2O in the intracellular. R08182 (EC 3.1.2.2), encoded by MetaCyc_GHQA_2885_MONOMER.